Valine, leucine and isoleucine biosynthesis in Desulfosporosinus acidiphilus (strain DSM 22704 / JCM 16185 / SJ4)
Subsystem of Path2Models BMID000000142684, a genome-scale metabolic model of Desulfosporosinus acidiphilus (strain DSM 22704 / JCM 16185 / SJ4). It holds 23 reactions and 14 genes.
The model assigns no subsystems; reactions are grouped by the KEGG pathway of their KEGG reaction, so a group may be only a fragment of its pathway. Arrows are two-way because the pipeline did not curate directions.

1. R03898, EC 4.2.1.35
   H2O + citraconate(2-) <-> D-erythro-3-methylmalate(2-)  (intracellular)
   Genes: Desaci_3250 or Desaci_3251
   KEGG R03898

2. (2R,3S)-3-methylmalate:NAD+ oxidoreductase, EC 1.1.1.85, 1.1.1.n5
   NADH(2-) + CO(2) + 2-oxobutanoate <-> D-erythro-3-methylmalate(2-) + NAD(+)  (intracellular)
   Genes: Desaci_3249
   KEGG R00994

3. L-leucine:NAD+ oxidoreductase (deaminating), EC 1.4.1.9
   H(+) + NADH(2-) + NH4(+) + 4-methyl-2-oxopentanoate <-> L-leucine zwitterion + H2O + NAD(+)  (intracellular)
   Genes: Desaci_3322 or Desaci_4535 or Desaci_3255
   KEGG R01088

4. L-Leucine:2-oxoglutarate aminotransferase, EC 2.6.1.42, 2.6.1.6, 2.6.1.67
   4-methyl-2-oxopentanoate + L-glutamate <-> L-leucine zwitterion + 2-oxoglutarate  (intracellular)
   Genes: Desaci_3255 or Desaci_3322 or Desaci_4535
   KEGG R01090

5. L-Valine:2-oxoglutarate aminotransferase, EC 2.6.1.42, 2.6.1.6
   3-methyl-2-oxobutanoate + L-glutamate <-> L-valine zwitterion + 2-oxoglutarate  (intracellular)
   Genes: Desaci_3255 or Desaci_3322 or Desaci_4535
   KEGG R01214

6. L-Isoleucine:2-oxoglutarate aminotransferase, EC 2.6.1.42, 2.6.1.67
   2-oxoglutarate + L-isoleucine zwitterion <-> (S)-3-methyl-2-oxovalerate + L-glutamate  (intracellular)
   Genes: Desaci_3255 or Desaci_3322 or Desaci_4535
   KEGG R02199

7. (R)-2,3-Dihydroxy-3-methylpentanoate hydro-lyase, EC 4.2.1.9
   H2O + (S)-3-methyl-2-oxovalerate <-> (2R,3R)-2,3-dihydroxy-3-methylpentanoate  (intracellular)
   Genes: Desaci_0757
   KEGG R05070

8. (R)-2,3-Dihydroxy-3-methylpentanoate:NADP+ oxidoreductase (isomerizing), EC 1.1.1.86
   H(+) + (R)-3-hydroxy-3-methyl-2-oxopentanoate + NADPH <-> (2R,3R)-2,3-dihydroxy-3-methylpentanoate + NADP(+)  (intracellular)
   Genes: Desaci_3252
   KEGG R05068

9. (R)-2,3-Dihydroxy-3-methylbutanoate:NADP+ oxidoreductase (isomerizing), EC 1.1.1.86
   H(+) + 3-hydroxy-3-methyl-2-oxobutanoate + NADPH <-> NADP(+) + 2,3-dihydroxy-3-methylbutanoate  (intracellular)
   Genes: Desaci_3252
   KEGG R04440

10. 2,3-Dihydroxy-3-methylbutanoate hydro-lyase, EC 4.2.1.9
   2,3-dihydroxy-3-methylbutanoate <-> H2O + 3-methyl-2-oxobutanoate  (intracellular)
   Genes: Desaci_0757
   KEGG R01209, R04441

11. acetyl-CoA:3-methyl-2-oxobutanoate C-acetyltransferase (thioester-hydrolysing, carboxymethyl-forming), EC 2.3.3.13, 4.1.3.12
   H2O + acetyl-CoA(4-) + 3-methyl-2-oxobutanoate <-> H(+) + CoA + (2S)-2-isopropylmalate(2-)  (intracellular)
   Genes: Desaci_1090 or Desaci_4319
   KEGG R01213

12. 2-Isopropylmalate hydro-lyase, EC 4.2.1.33
   (2S)-2-isopropylmalate(2-) <-> 2-isopropylmaleate(2-) + H2O  (intracellular)
   Genes: Desaci_3250 or Desaci_3251
   KEGG R03968

13. 3-Isopropylmalate hydro-lyase, EC 4.2.1.33
   (2R,3S)-3-isopropylmalate(2-) <-> 2-isopropylmaleate(2-) + H2O  (intracellular)
   Genes: Desaci_3250 or Desaci_3251
   KEGG R04001

14. L-Valine:NAD+ oxidoreductase(deaminating), EC 1.4.1.23, 1.4.1.9
   H(+) + NADH(2-) + NH4(+) + 3-methyl-2-oxobutanoate <-> L-valine zwitterion + H2O + NAD(+)  (intracellular)
   Genes: Desaci_3322 or Desaci_4535 or Desaci_3255
   KEGG R01434

15. 3-Isopropylmalate:NAD+ oxidoreductase, EC 1.1.1.85
   H(+) + NADH(2-) + (2S)-2-isopropyl-3-oxosuccinate(2-) <-> NAD(+) + (2R,3S)-3-isopropylmalate(2-)  (intracellular)
   Genes: Desaci_3249
   KEGG R04426

16. L-Isoleucine:NAD+ oxidoreductase(deaminating), EC 1.4.1.9
   H2O + L-isoleucine zwitterion + NAD(+) <-> H(+) + NADH(2-) + NH4(+) + (S)-3-methyl-2-oxovalerate  (intracellular)
   Genes: Desaci_3322 or Desaci_4535 or Desaci_3255
   KEGG R02196

17. L-Valine:pyruvate aminotransferase, EC 2.6.1.66
   3-methyl-2-oxobutanoate + L-alanine zwitterion <-> L-valine zwitterion + pyruvate  (intracellular)
   Genes: Desaci_3255 or Desaci_3322 or Desaci_4535
   KEGG R01215

18. pyruvate:2-oxobutanoate acetaldehydetransferase (decarboxylating), EC 2.2.1.6, 4.1.3.18
   H(+) + 2-oxobutanoate + pyruvate <-> (S)-2-hydroxy-2-ethyl-3-oxobutanoate + CO(2)  (intracellular)
   Genes: Desaci_1125 or Desaci_1126 or Desaci_3253 or Desaci_3254
   KEGG R08648

19. (S)-2-Aceto-2-hydroxybutanoate:NADP+ oxidoreductase (isomerizing), EC 1.1.1.86, 5.4.99.3
   (S)-2-hydroxy-2-ethyl-3-oxobutanoate <-> (R)-3-hydroxy-3-methyl-2-oxopentanoate  (intracellular)
   Genes: Desaci_3252
   KEGG R05069

20. pyruvate:pyruvate acetaldehydetransferase (decarboxylating), EC 2.2.1.6, 4.1.3.18
   H(+) + 2 pyruvate <-> CO(2) + 2-acetyllactate  (intracellular)
   Genes: Desaci_1125 or Desaci_1126 or Desaci_3253 or Desaci_3254
   KEGG R00006, R00226

21. 2-Acetolactate methylmutase, EC 1.1.1.86, 5.4.99.3
   3-hydroxy-3-methyl-2-oxobutanoate <-> 2-acetyllactate  (intracellular)
   Genes: Desaci_3252
   KEGG R03052, R05071

22. R01652, EC 1.1.1.85
   H(+) + (2S)-2-isopropyl-3-oxosuccinate(2-) <-> CO(2) + 4-methyl-2-oxopentanoate  (intracellular)
   Genes: Desaci_3249
   KEGG R01652

23. (R)-2-Methylmalate hydro-lyase, EC 4.2.1.35
   H2O + citraconate(2-) <-> D-citramalate(2-)  (intracellular)
   Genes: Desaci_3250 or Desaci_3251
   KEGG R03896

Genes: Desaci_3322, Desaci_4535, Desaci_3255, Desaci_3250, Desaci_3251, Desaci_3249, Desaci_3252, Desaci_1090, Desaci_4319, Desaci_0757, Desaci_1125, Desaci_1126, Desaci_3253, Desaci_3254